A KEGG organism pathway
Organism: Hydrogenophaga sp. PBC (Prokaryotes > Bacteria > Betaproteobacteria > Hydrogenophaga)
Genes are placed on KEGG's reference pathway by orthology. The organism may not use every step.

## Reaction sequence 1
(1) L-Glutamate => N-Acetyl-L-glutamate. Acetyl-CoA + L-Glutamate <=> CoA + N-Acetyl-L-glutamate (R00259, EC 2.3.1.1). Catalysed by glutamate N-acetyltransferase / amino-acid N-acetyltransferase: Q5W_02410; amino-acid N-acetyltransferase: Q5W_12680; N-acetylglutamate synthase: Q5W_08700.
(2) N-Acetyl-L-glutamate => N-Acetyl-L-glutamate 5-phosphate. ATP + N-Acetyl-L-glutamate <=> ADP + N-Acetyl-L-glutamate 5-phosphate (R02649, EC 2.7.2.8). Catalysed by acetylglutamate kinase: Q5W_17115.
(3) N-Acetyl-L-glutamate 5-phosphate => N-Acetyl-L-glutamate 5-semialdehyde. N-Acetyl-L-glutamate 5-semialdehyde + Orthophosphate + NADP+ <=> N-Acetyl-L-glutamate 5-phosphate + NADPH + H+ (R03443, EC 1.2.1.38). Catalysed by N-acetyl-gamma-glutamyl-phosphate reductase: Q5W_19280.
(4) N-Acetyl-L-glutamate 5-semialdehyde => N-Acetylornithine. N-Acetylornithine + 2-Oxoglutarate <=> N-Acetyl-L-glutamate 5-semialdehyde + L-Glutamate (R02283, EC 2.6.1.11). Catalysed by acetylornithine/N-succinyldiaminopimelate aminotransferase: Q5W_14480.
(5) N-Acetylornithine <=> L-Ornithine. N-Acetylornithine + L-Glutamate <=> L-Ornithine + N-Acetyl-L-glutamate (R02282, EC 2.3.1.35). Catalysed by glutamate N-acetyltransferase / amino-acid N-acetyltransferase: Q5W_02410.

## Reaction sequence 2
(1) Carbamoyl phosphate + L-Ornithine => L-Citrulline. Carbamoyl phosphate + L-Ornithine <=> Orthophosphate + L-Citrulline (R01398, EC 2.1.3.3). Catalysed by ornithine carbamoyltransferase: Q5W_02875, Q5W_14485.
(2) L-Citrulline + L-Aspartate => N-(L-Arginino)succinate. ATP + L-Citrulline + L-Aspartate <=> AMP + Diphosphate + N-(L-Arginino)succinate (R01954, EC 6.3.4.5). Catalysed by argininosuccinate synthase: Q5W_03835.
(3) N-(L-Arginino)succinate => L-Arginine + Fumarate. N-(L-Arginino)succinate <=> Fumarate + L-Arginine (R01086, EC 4.3.2.1). Catalysed by argininosuccinate lyase: Q5W_15680.

## Further reactions
  Ammonia => L-Glutamine. ATP + L-Glutamate + Ammonia <=> ADP + Orthophosphate + L-Glutamine (R00253, EC 6.3.1.2). Catalysed by glutamine synthetase: Q5W_06625, Q5W_13300, Q5W_18670, Q5W_22295, Q5W_22340.
  L-Arginine => L-Ornithine + Urea. L-Arginine + H2O <=> L-Ornithine + Urea (R00551, EC 3.5.3.1). Catalysed by arginase: Q5W_17265.
  L-Glutamate <=> Ammonia. L-Glutamate + NAD+ + H2O <=> 2-Oxoglutarate + Ammonia + NADH + H+ (R00243, EC 1.4.1.3). Catalysed by glutamate dehydrogenase (NAD(P)+): Q5W_13500.
  Ammonia <=> Carbamoyl phosphate. ATP + Ammonia + HCO3- <=> ADP + Carbamoyl phosphate + H2O (R00150, EC 2.7.2.2). Catalysed by carbamate kinase: Q5W_02870.
  L-Glutamate <=> Ammonia. L-Glutamate + NADP+ + H2O <=> 2-Oxoglutarate + Ammonia + NADPH + H+ (R00248, EC 1.4.1.3, 1.4.1.4). Catalysed by glutamate dehydrogenase (NAD(P)+): Q5W_13500; glutamate dehydrogenase (NADP+): Q5W_20800.
  L-Arginine <=> L-Citrulline. L-Arginine + H2O <=> L-Citrulline + Ammonia (R00552, EC 3.5.3.6). Catalysed by arginine deiminase: Q5W_02880.
  L-Glutamine => Ammonia. L-Glutamine + H2O <=> L-Glutamate + Ammonia (R00256, EC 3.5.1.2). Catalysed by glutaminase: Q5W_10230.
  Urea-1-carboxylate => CO2. Urea-1-carboxylate + H2O <=> 2 CO2 + 2 Ammonia (R00005, EC 3.5.1.54). Catalysed by allophanate hydrolase: Q5W_18995.
  Urea => Ammonia + HCO3-. Urea + 2 H2O <=> HCO3- + 2 Ammonia (R13420, EC 3.5.1.5). Catalysed by urease subunit alpha: Q5W_15235; urease subunit beta: Q5W_15230; urease subunit gamma: Q5W_15220.
  2-Oxoglutarate => L-Glutamate. L-Alanine + 2-Oxoglutarate <=> Pyruvate + L-Glutamate (R00258, EC 2.6.1.2). Catalysed by alanine-synthesizing transaminase: Q5W_08665.

The pathway described above: Arginine biosynthesis - Hydrogenophaga sp. PBC
KEGG pathway hyb00220
Class: Metabolism > Amino acid metabolism

## Modules complete in this genome
  Ornithine biosynthesis, glutamate => ornithine (M00028)
  Arginine biosynthesis, ornithine => arginine (M00844)
